Reactions with no subsystem in an organism or community that the file does not name (part 3 of 3)
Subsystem of Psychrobacter_sp_S7_bc06_testmultiplegenomes (TheMEMOLab/SalmonMicrobialGenomeAtlas_SMGA), a genome-scale metabolic model of an organism or community that the file does not name. It holds 310 reactions and 212 genes.

reaction | equation | compartment | EC | gene rule | PMID
R_rxn12645: methionyl aminopeptidase | H2O + glyasn <=> Glycine + L-Asparagine | cytosol | - | (Psychrobacter_sp._S7_bc06__testmultiplegenomes.RAST.CDS.498 or Psychrobacter_sp._S7_bc06__testmultiplegenomes.RAST.CDS.1090) or Psychrobacter_sp._S7_bc06__testmultiplegenomes.RAST.CDS.1463 or Psychrobacter_sp._S7_bc06__testmultiplegenomes.RAST.CDS.18 | -
R_rxn12646: RXN0 6983c | H2O + L glycinylglutamine <=> L-Glutamine + Glycine | cytosol | 3.4.13.18 | (Psychrobacter_sp._S7_bc06__testmultiplegenomes.RAST.CDS.1090 or Psychrobacter_sp._S7_bc06__testmultiplegenomes.RAST.CDS.498) or Psychrobacter_sp._S7_bc06__testmultiplegenomes.RAST.CDS.1463 or Psychrobacter_sp._S7_bc06__testmultiplegenomes.RAST.CDS.18 | -
R_rxn12844: Gly Cys aminopeptidase | H2O + glycys <=> Glycine + L-Cysteine | cytosol | 3.4.11.2 | (Psychrobacter_sp._S7_bc06__testmultiplegenomes.RAST.CDS.498 or Psychrobacter_sp._S7_bc06__testmultiplegenomes.RAST.CDS.1090) or Psychrobacter_sp._S7_bc06__testmultiplegenomes.RAST.CDS.1463 or Psychrobacter_sp._S7_bc06__testmultiplegenomes.RAST.CDS.18 | -
R_rxn12845: Gly Leu aminopeptidase | H2O + Glycylleucine <=> Glycine + L-Leucine | cytosol | 3.4.11.2 | (Psychrobacter_sp._S7_bc06__testmultiplegenomes.RAST.CDS.1090 or Psychrobacter_sp._S7_bc06__testmultiplegenomes.RAST.CDS.498) or Psychrobacter_sp._S7_bc06__testmultiplegenomes.RAST.CDS.1463 or Psychrobacter_sp._S7_bc06__testmultiplegenomes.RAST.CDS.18 | -
R_rxn12846: Gly Phe aminopeptidase | H2O + Glycylphenylalanine <=> Glycine + L-Phenylalanine | cytosol | 3.4.11.2 | (Psychrobacter_sp._S7_bc06__testmultiplegenomes.RAST.CDS.498 or Psychrobacter_sp._S7_bc06__testmultiplegenomes.RAST.CDS.1090) or Psychrobacter_sp._S7_bc06__testmultiplegenomes.RAST.CDS.1463 or Psychrobacter_sp._S7_bc06__testmultiplegenomes.RAST.CDS.18 | -
R_rxn12847: Gly Try aminopeptidase | H2O + glytyr <=> Glycine + L-Tyrosine | cytosol | 3.4.11.2 | (Psychrobacter_sp._S7_bc06__testmultiplegenomes.RAST.CDS.498 or Psychrobacter_sp._S7_bc06__testmultiplegenomes.RAST.CDS.1090) or Psychrobacter_sp._S7_bc06__testmultiplegenomes.RAST.CDS.1463 or Psychrobacter_sp._S7_bc06__testmultiplegenomes.RAST.CDS.18 | -
R_rxn04989: L phenylalanine tetrahydrobiopterin oxygen oxidoreductase4 hydroxylating | O2 + L-Phenylalanine + Tetrahydrobiopterin => L-Tyrosine + Tetrahydrobiopterin-4a-carbinolamine | cytosol | 1.14.16.1 | Psychrobacter_sp._S7_bc06__testmultiplegenomes.RAST.CDS.1227 | -
R_rxn03236: 4a hydroxytetrahydrobiopterin hydro lyase | Tetrahydrobiopterin-4a-carbinolamine <=> H2O + 6,7-Dihydrobiopterin | cytosol | 4.2.1.96 | Psychrobacter_sp._S7_bc06__testmultiplegenomes.RAST.CDS.1228 or Psychrobacter_sp._S7_bc06__testmultiplegenomes.RAST.CDS.130 | -
R_rxn05759: hydrogen ferredoxin oxidoreductase | 2 H+ + 2 Reduced ferredoxin <=> Hydrogen + 2 Oxidized ferredoxin | cytosol | 1.12.7.2, 1.12.99.- | Psychrobacter_sp._S7_bc06__testmultiplegenomes.RAST.CDS.326 or Psychrobacter_sp._S7_bc06__testmultiplegenomes.RAST.CDS.1633 or Psychrobacter_sp._S7_bc06__testmultiplegenomes.RAST.CDS.1632 | -
R_rxn05937: Ferredoxin NADP plus oxidoreductase | H+ + NADP+ + Reduced ferredoxin => NADPH + Oxidized ferredoxin | cytosol | 1.18.1.2 | Psychrobacter_sp._S7_bc06__testmultiplegenomes.RAST.CDS.674 or Psychrobacter_sp._S7_bc06__testmultiplegenomes.RAST.CDS.941 | -
R_rxn06526: protein dithiol NADP plus oxidoreductase | NADP+ + prodthl <=> H+ + NADPH + prodslfd | cytosol | 1.8.1.8 | Psychrobacter_sp._S7_bc06__testmultiplegenomes.RAST.CDS.281 or Psychrobacter_sp._S7_bc06__testmultiplegenomes.RAST.CDS.280 | -
R_rxn07976: 3 hydroxyacyl acyl carrier protein dehydratase n C12 1 | (R)-3-hydroxy-cis-dodec-5-enoyl-[acyl-carrier protein] <=> H2O + Trans-3-cis-5-dodecenoyl-[acyl-carrier protein] | cytosol | 4.2.1.61 | Psychrobacter_sp._S7_bc06__testmultiplegenomes.RAST.CDS.778 | -
R_rxn07977: 3 hydroxyacyl acyl carrier protein dehydratase n C14 1 | (R)-3-hydroxy-cis-myristol-7-eoyl-[acyl-carrier protein] <=> H2O + Trans-3-cis-7-myristoleoyl-[acyl-carrier protein] | cytosol | 4.2.1.61 | Psychrobacter_sp._S7_bc06__testmultiplegenomes.RAST.CDS.778 | -
R_rxn08073: N Acetyl D glucosamineanhydrousN Acetylmuramyl tripeptide amidase periplasm | H2O + N-Acetyl-D-glucosamine(anhydrous)N-Acetylmuramyl-tripeptide <=> L-alanine-D-glutamate-meso-2,6-diaminoheptanedioate + N-Acetyl-D-glucosamine(anhydrous)N-Acetylmuramic acid | cytosol | - | Psychrobacter_sp._S7_bc06__testmultiplegenomes.RAST.CDS.2177 or Psychrobacter_sp._S7_bc06__testmultiplegenomes.RAST.CDS.227 | -
R_rxn08123: anhydrous N Acetylmuramyl tripeptide amidase | H2O + 1,6-anhydrous-N-Acetylmuramyl-tripeptide <=> L-alanine-D-glutamate-meso-2,6-diaminoheptanedioate + 1,6-anhydrous-N-Acetylmuramate | cytosol | - | Psychrobacter_sp._S7_bc06__testmultiplegenomes.RAST.CDS.2177 or Psychrobacter_sp._S7_bc06__testmultiplegenomes.RAST.CDS.227 | -
R_rxn08124: anhydrous N Acetylmuramyl tetrapeptide amidase | H2O + 1,6-anhydrous-N-Acetylmuramyl-tetrapeptide <=> 1,6-anhydrous-N-Acetylmuramate + L-alanine-D-glutamate-meso-2,6-diaminoheptanedioate-D-alanine | cytosol | - | Psychrobacter_sp._S7_bc06__testmultiplegenomes.RAST.CDS.2177 or Psychrobacter_sp._S7_bc06__testmultiplegenomes.RAST.CDS.227 | -
R_rxn09360: UDP N acetylmuramate L alanyl gamma D glutamyl meso diaminopimelate D alanine ligase | ATP + UDP-N-acetylmuramate + L-alanine-D-glutamate-meso-2,6-diaminoheptanedioate-D-alanine => H+ + ADP + Phosphate + UDP-N-acetylmuramoyl-L-alanyl-D-gamma-glutamyl-meso-2,6-diaminopimelate-D-alanine | cytosol | - | Psychrobacter_sp._S7_bc06__testmultiplegenomes.RAST.CDS.5 | -
R_rxn09359: UDP N acetylmuramoyl L alanyl D gamma glutamyl meso 2 6 diaminopimelate D alanine L D carboxypeptidase | H2O + UDP-N-acetylmuramoyl-L-alanyl-D-gamma-glutamyl-meso-2,6-diaminopimelate-D-alanine <=> D-Alanine + UDP-N-acetylmuramoyl-L-alanyl-D-gamma-glutamyl-meso-2,6-diaminopimelate | cytosol | - | Psychrobacter_sp._S7_bc06__testmultiplegenomes.RAST.CDS.1602 | -
R_rxn08890: murein D D carboxypeptidase murein5px4p periplasm | H2O + Two disacharide linked murein units, pentapeptide crosslinked tetrapeptide (A2pm->D-ala) (middle of chain) <=> D-Alanine + Two disacharide linked murein units, tetrapeptide corsslinked tetrapeptide (A2pm->D-ala) (middle of chain) | cytosol | 3.4.16.4 | Psychrobacter_sp._S7_bc06__testmultiplegenomes.RAST.CDS.492 or Psychrobacter_sp._S7_bc06__testmultiplegenomes.RAST.CDS.740 | -
R_rxn08893: murein D D carboxypeptidase murein5p4p periplasm | H2O + Two linked disacharide pentapeptide and tetrapeptide murein units (uncrosslinked, middle of chain) <=> D-Alanine + Two linked disacharide tetrapeptide murein units (uncrosslinked, middle of chain) | cytosol | 3.4.16.4 | Psychrobacter_sp._S7_bc06__testmultiplegenomes.RAST.CDS.492 or Psychrobacter_sp._S7_bc06__testmultiplegenomes.RAST.CDS.740 | -
R_rxn08136: 1 6 anhydrous N Acetylmuramate kinase | ATP + H2O + 1,6-anhydrous-N-Acetylmuramate => ADP + N-acetylmuramate 6-phosphate | cytosol | - | Psychrobacter_sp._S7_bc06__testmultiplegenomes.RAST.CDS.2441 | -
R_rxn08131: 4 amino 2 methyl 5 phosphomethylpyrimidine synthetase | H2O + NAD+ + 5-amino-1-(5-phospho-D-ribosyl)imidazole <=> 4 H+ + NADH + 2 Formate + 4-Amino-2-methyl-5-phosphomethylpyrimidine | cytosol | - | Psychrobacter_sp._S7_bc06__testmultiplegenomes.RAST.CDS.64 | -
R_rxn08137: P1 P5 bis5 adenosylpentaphosphate nucleotidohydrolase ATP forming | H2O + P1,P5-Bis(5'-adenosyl) pentaphosphate <=> ATP + ADP | cytosol | 3.6.1.61 | Psychrobacter_sp._S7_bc06__testmultiplegenomes.RAST.CDS.1396 or Psychrobacter_sp._S7_bc06__testmultiplegenomes.RAST.CDS.1397 | -
R_rxn08172: L allo threonine dehydrogenase | NADP+ + L-Allo-threonine <=> H+ + NADPH + L-2-Amino-3-oxobutanoate | cytosol | - | Psychrobacter_sp._S7_bc06__testmultiplegenomes.RAST.CDS.2434 | -
R_rxn08294: diacylglycerol kinase n C12 0 | ATP + 1,2-Diacyl-sn-glycerol (didodecanoyl, n-C12:0) => ADP + 1,2-didodecanoyl-sn-glycerol 3-phosphate | cytosol | 2.7.1.107 | Psychrobacter_sp._S7_bc06__testmultiplegenomes.RAST.CDS.1911 | -
R_rxn08306: CDP diacylglycerol synthetase n C12 0 | CTP + 1,2-didodecanoyl-sn-glycerol 3-phosphate => H+ + Diphosphate + CDP-1,2-didodecanoylglycerol | cytosol | 2.7.7.41 | Psychrobacter_sp._S7_bc06__testmultiplegenomes.RAST.CDS.773 or Psychrobacter_sp._S7_bc06__testmultiplegenomes.RAST.CDS.691 | -
R_rxn08295: diacylglycerol kinase n C14 0 | ATP + 1,2-Diacyl-sn-glycerol (ditetradecanoyl, n-C14:0) => ADP + 1,2-ditetradecanoyl-sn-glycerol 3-phosphate | cytosol | 2.7.1.107 | Psychrobacter_sp._S7_bc06__testmultiplegenomes.RAST.CDS.1911 | -
R_rxn08296: diacylglycerol kinase n C14 1 | ATP + 1,2-Diacyl-sn-glycerol (ditetradec-7-enoyl, n-C14:1) => ADP + 1,2-ditetradec-7-enoyl-sn-glycerol 3-phosphate | cytosol | 2.7.1.107 | Psychrobacter_sp._S7_bc06__testmultiplegenomes.RAST.CDS.1911 | -
R_rxn08308: CDP diacylglycerol synthetase n C14 1 | CTP + 1,2-ditetradec-7-enoyl-sn-glycerol 3-phosphate => H+ + Diphosphate + CDP-1,2-ditetradec-7-enoylglycerol | cytosol | 2.7.7.41 | Psychrobacter_sp._S7_bc06__testmultiplegenomes.RAST.CDS.773 or Psychrobacter_sp._S7_bc06__testmultiplegenomes.RAST.CDS.691 | -
R_rxn08297: diacylglycerol kinase n C16 0 | ATP + 1,2-Diacyl-sn-glycerol (dihexadecanoyl, n-C16:0) => ADP + 1,2-dihexadecanoyl-sn-glycerol 3-phosphate | cytosol | 2.7.1.107 | Psychrobacter_sp._S7_bc06__testmultiplegenomes.RAST.CDS.1911 | -
R_rxn08309: CDP diacylglycerol synthetase n C16 0 | CTP + 1,2-dihexadecanoyl-sn-glycerol 3-phosphate => H+ + Diphosphate + CDP-1,2-dihexadecanoylglycerol | cytosol | 2.7.7.41 | Psychrobacter_sp._S7_bc06__testmultiplegenomes.RAST.CDS.691 or Psychrobacter_sp._S7_bc06__testmultiplegenomes.RAST.CDS.773 | -
R_rxn08298: diacylglycerol kinase n C16 1 | ATP + 1,2-Diacyl-sn-glycerol (dihexadec-9-enoyl, n-C16:1) => ADP + 1,2-dihexadec-9-enoyl-sn-glycerol 3-phosphate | cytosol | 2.7.1.107 | Psychrobacter_sp._S7_bc06__testmultiplegenomes.RAST.CDS.1911 | -
R_rxn08310: CDP diacylglycerol synthetase n C16 1 | CTP + 1,2-dihexadec-9-enoyl-sn-glycerol 3-phosphate => H+ + Diphosphate + CDP-1,2-dihexadec-9-enoylglycerol | cytosol | 2.7.7.41 | Psychrobacter_sp._S7_bc06__testmultiplegenomes.RAST.CDS.773 or Psychrobacter_sp._S7_bc06__testmultiplegenomes.RAST.CDS.691 | -
R_rxn08299: diacylglycerol kinase n C18 0 | ATP + 1,2-Diacyl-sn-glycerol (dioctadecanoyl, n-C18:0) => ADP + 1,2-dioctadecanoyl-sn-glycerol 3-phosphate | cytosol | 2.7.1.107 | Psychrobacter_sp._S7_bc06__testmultiplegenomes.RAST.CDS.1911 | -
R_rxn08311: CDP diacylglycerol synthetase n C18 0 | CTP + 1,2-dioctadecanoyl-sn-glycerol 3-phosphate => H+ + Diphosphate + CDP-1,2-dioctadecanoylglycerol | cytosol | 2.7.7.41 | Psychrobacter_sp._S7_bc06__testmultiplegenomes.RAST.CDS.691 or Psychrobacter_sp._S7_bc06__testmultiplegenomes.RAST.CDS.773 | -
R_rxn08442: fatty acid CoA thioesterase tetradecenoate | H2O + Tetradecenoyl-CoA;(2E)-Tetradecenoyl-CoA => 2 H+ + CoA + Tetradecenoate (n-C14:1) | cytosol | - | Psychrobacter_sp._S7_bc06__testmultiplegenomes.RAST.CDS.2463 | -
R_rxn08491: FeIII reduction | 2 Iron (Fe3+) + FADH2 => 3 H+ + 2 Fe2+ + FAD | cytosol | - | unknown gene | -
R_rxn08502: enterobactin FeIII binding spontaneous | Enterochelin + Iron (Fe3+) => Fe-enterobactin | extracellular space | - | unknown gene | -
R_rxn08667: Gp4G hydrolase | H2O + gppppg <=> 2 GDP | cytosol | - | Psychrobacter_sp._S7_bc06__testmultiplegenomes.RAST.CDS.1397 or Psychrobacter_sp._S7_bc06__testmultiplegenomes.RAST.CDS.1396 | -
R_rxn08708: LPS heptose kinase I LPS core synthesis | ATP + Heptosyl-heptosyl-kdo2-lipidA => 4 H+ + ADP + Phospho-heptosyl-heptosyl-kdo2-lipidA | cytosol | - | unknown gene | -
R_rxn08712: heptosyltransferase III LPS core synthesis | ADP-L-glycero-D-manno-heptose + Phospho-heptosyl-heptosyl-kdo2-lipidA => ADP + Heptosyl-phospho-heptosyl-heptosyl-kdo2-lipidA | cytosol | - | unknown gene | -
R_rxn08709: LPS heptose kinase II LPS core synthesis | ATP + Heptosyl-phospho-heptosyl-heptosyl-kdo2-lipidA => H+ + ADP + Phospho-heptosyl-phospho-heptosyl-heptosyl-kdo2-lipidA | cytosol | - | unknown gene | -
R_rxn08954: 3 deoxy D manno octulosonic acid transferase III LPS core biosynthesis | CMP-3-deoxy-D-manno-octulosonate + Phospho-heptosyl-phospho-heptosyl-heptosyl-kdo2-lipidA => H+ + CMP + Kdo-phospho-heptosyl-phospho-heptosyl-heptosyl-kdo2-lipidA | cytosol | - | unknown gene | -
R_rxn09225: rhamnosyltransferase I LPS core biosynthesis | 4 H+ + DTDP-L-rhamnose + Kdo-phospho-heptosyl-phospho-heptosyl-heptosyl-kdo2-lipidA => DTDP + Inner core oligosaccharide lipid A (E coli) | cytosol | - | unknown gene | -
R_rxn08618: glucosyltransferase I LPS core synthesis | UDPglucose + Inner core oligosaccharide lipid A (E coli) => 4 H+ + UDP + Glucosyl-inner core oligosaccharide lipid A | cytosol | - | unknown gene | -
R_rxn08583: galactosyltransferase I LPS core synthesis | UDPglucose + Glucosyl-inner core oligosaccharide lipid A => UDP + Galactosyl-glucosyl-inner core oligosaccharide lipid A | cytosol | - | unknown gene | -
R_rxn08619: glucosyltransferase II LPS core synthesis | UDPglucose + Galactosyl-glucosyl-inner core oligosaccharide lipid A => UDP + Glucosyl-galactosyl-glucosyl-inner core oligosaccharide lipid A | cytosol | - | unknown gene | -
R_rxn08620: glucosyltransferase III LPS core synthesis | UDPglucose + Glucosyl-galactosyl-glucosyl-inner core oligosaccharide lipid A => UDP + Glucosyl-glucosyl-galactosyl-glucosyl-inner core oligosaccharide lipid A | cytosol | - | unknown gene | -
R_rxn08713: heptosyltransferase IV LPS core synthesis | ADP-L-glycero-D-manno-heptose + Glucosyl-glucosyl-galactosyl-glucosyl-inner core oligosaccharide lipid A => ADP + Core oligosaccharide lipid A | cytosol | - | unknown gene | -
R_rxn08792: lactate oxidation | L-Lactate + Ubiquinone-8 => Pyruvate + Ubiquinol-8 | cytosol | 1.1.2.3 | Psychrobacter_sp._S7_bc06__testmultiplegenomes.RAST.CDS.1989 or Psychrobacter_sp._S7_bc06__testmultiplegenomes.RAST.CDS.1296 | -
R_rxn08819: Lysophospholipase L2 2 acylglycerophosphotidate n C14 1 | H2O + 2-tetradec-7-enoyl-sn-glycerol 3-phosphate => 2 H+ + Glycerol 3-phosphate + Tetradecenoate (n-C14:1) | cytosol | 3.1.1.5 | Psychrobacter_sp._S7_bc06__testmultiplegenomes.RAST.CDS.757 or Psychrobacter_sp._S7_bc06__testmultiplegenomes.RAST.CDS.1741 | -
R_rxn08840: Lysophospholipase L2 2 acylglycerophosphoethanolamine n C14 1 | H2O + 2-Acyl-sn-glycero-3-phosphoethanolamine (n-C14:1) => H+ + Sn-Glycero-3-phosphoethanolamine + Tetradecenoate (n-C14:1) | cytosol | 3.1.1.5 | Psychrobacter_sp._S7_bc06__testmultiplegenomes.RAST.CDS.757 or Psychrobacter_sp._S7_bc06__testmultiplegenomes.RAST.CDS.1741 | -
R_rxn08847: Lysophospholipase L2 2 acylglycerophosphoglycerol n C14 1 | H2O + 2-Acyl-sn-glycero-3-phosphoglycerol (n-C14:1) => H+ + Tetradecenoate (n-C14:1) + Glycerophosphoglycerol | cytosol | 3.1.1.5 | Psychrobacter_sp._S7_bc06__testmultiplegenomes.RAST.CDS.1741 or Psychrobacter_sp._S7_bc06__testmultiplegenomes.RAST.CDS.757 | -
R_rxn08898: murein D D endopeptidase murein4px4px4p periplasm | H2O + Three disacharide linked murein units (tetrapeptide crosslinked tetrapeptide (A2pm->D-ala) & tetrapeptide corsslinked tetrapeptide (A2pm->D-ala)) (middle of chain) <=> Three disacharide linked murein units (tetrapeptide crosslinked tetrapeptide (A2pm->D-ala), one uncrosslinked tetrapaptide) (middle of chain) | cytosol | - | Psychrobacter_sp._S7_bc06__testmultiplegenomes.RAST.CDS.492 or Psychrobacter_sp._S7_bc06__testmultiplegenomes.RAST.CDS.740 | -
R_rxn09014: RXN0 5107c | H2O + DTTP => 2 H+ + Diphosphate + DTMP | cytosol | 3.6.1.- | Psychrobacter_sp._S7_bc06__testmultiplegenomes.RAST.CDS.110 | -
R_rxn09069: phosphoadenylyl sulfate reductase glutaredoxin | 3'-Phosphoadenylyl sulfate + grxr <=> H+ + Sulfite + Adenosine 3',5'-bisphosphate + grxo | cytosol | 1.8.4.8 | Psychrobacter_sp._S7_bc06__testmultiplegenomes.RAST.CDS.1826 | -
R_rxn09232: ribonucleoside diphosphate reductase GDP glutaredoxin | GDP + grxr <=> H2O + DGDP + grxo | cytosol | - | Psychrobacter_sp._S7_bc06__testmultiplegenomes.RAST.CDS.1826 | -
R_rxn09234: ribonucleoside diphosphate reductase UDP glutaredoxin | UDP + grxr <=> H2O + DUDP + grxo | cytosol | - | Psychrobacter_sp._S7_bc06__testmultiplegenomes.RAST.CDS.1826 | -
R_rxn09176: polyphosphate kinase | ATP + Phosphate <=> ADP + Diphosphate | cytosol | 2.7.4.1 | Psychrobacter_sp._S7_bc06__testmultiplegenomes.RAST.CDS.1986 | -
R_rxn09562: Guanylate kinase | H+ + GMP + DATP <=> GDP + DADP | cytosol | - | Psychrobacter_sp._S7_bc06__testmultiplegenomes.RAST.CDS.2135 | -
R_rxn10060: NAD kinase dTTP | NAD+ + DTTP => H+ + NADP+ + DTDP | cytosol | 2.7.1.23 | Psychrobacter_sp._S7_bc06__testmultiplegenomes.RAST.CDS.848 | -
R_rxn10126: succinate dehyrdogenase | FADH2 + Ubiquinone-8 => H+ + FAD + Ubiquinol-8 | cytosol | - | Psychrobacter_sp._S7_bc06__testmultiplegenomes.RAST.CDS.85 or Psychrobacter_sp._S7_bc06__testmultiplegenomes.RAST.CDS.86 | -
R_rxn10253: isoheptadecanoyl Diacylglycerol kinase | ATP + 12dihdglyc <=> ADP + pai17 | cytosol | 2.7.1.107 | Psychrobacter_sp._S7_bc06__testmultiplegenomes.RAST.CDS.1911 | -
R_rxn10220: isoheptadecanoyl phosphatidate cytidylyltransferase | CTP + pai17 => H+ + Diphosphate + cdpdihpdecg | cytosol | 2.7.7.41 | Psychrobacter_sp._S7_bc06__testmultiplegenomes.RAST.CDS.691 or Psychrobacter_sp._S7_bc06__testmultiplegenomes.RAST.CDS.773 | -
R_rxn10254: anteisoheptadecanoyl Diacylglycerol kinase | ATP + 12daihdglyc <=> ADP + paai17 | cytosol | 2.7.1.107 | Psychrobacter_sp._S7_bc06__testmultiplegenomes.RAST.CDS.1911 | -
R_rxn10221: anteisoheptadecanoyl phosphatidate cytidylyltransferase | CTP + paai17 => H+ + Diphosphate + cdpdaihpdecg | cytosol | 2.7.7.41 | Psychrobacter_sp._S7_bc06__testmultiplegenomes.RAST.CDS.773 or Psychrobacter_sp._S7_bc06__testmultiplegenomes.RAST.CDS.691 | -
R_rxn10255: isotetradecanoyl Diacylglycerol kinase | ATP + 12ditdglyc <=> ADP + pai14 | cytosol | 2.7.1.107 | Psychrobacter_sp._S7_bc06__testmultiplegenomes.RAST.CDS.1911 | -
R_rxn10222: isotetradecanoyl phosphatidate cytidylyltransferase | CTP + pai14 => H+ + Diphosphate + cdpditdecg | cytosol | 2.7.7.41 | Psychrobacter_sp._S7_bc06__testmultiplegenomes.RAST.CDS.691 or Psychrobacter_sp._S7_bc06__testmultiplegenomes.RAST.CDS.773 | -
R_rxn10256: isopentadecanoyl Diacylglycerol kinase | ATP + 12dipdglyc <=> ADP + pai15 | cytosol | 2.7.1.107 | Psychrobacter_sp._S7_bc06__testmultiplegenomes.RAST.CDS.1911 | -
R_rxn10223: isopentadecanoyl phosphatidate cytidylyltransferase | CTP + pai15 => H+ + Diphosphate + cdpdipdecg | cytosol | 2.7.7.41 | Psychrobacter_sp._S7_bc06__testmultiplegenomes.RAST.CDS.773 or Psychrobacter_sp._S7_bc06__testmultiplegenomes.RAST.CDS.691 | -
R_rxn10257: anteisopentadecanoyl Diacylglycerol kinase | ATP + 12daipdglyc <=> ADP + paai15 | cytosol | 2.7.1.107 | Psychrobacter_sp._S7_bc06__testmultiplegenomes.RAST.CDS.1911 | -
R_rxn10224: anteisopentadecanoyl phosphatidate cytidylyltransferase | CTP + paai15 => H+ + Diphosphate + cdpdaipdecg | cytosol | 2.7.7.41 | Psychrobacter_sp._S7_bc06__testmultiplegenomes.RAST.CDS.773 or Psychrobacter_sp._S7_bc06__testmultiplegenomes.RAST.CDS.691 | -
R_rxn10258: isohexadecanoyl Diacylglycerol kinase | ATP + 12dixdglyc => ADP + pai16 | cytosol | 2.7.1.107 | Psychrobacter_sp._S7_bc06__testmultiplegenomes.RAST.CDS.1911 | -
R_rxn10225: isohexadecanoyl phosphatidate cytidylyltransferase | CTP + pai16 => H+ + Diphosphate + cdpdihdecg | cytosol | 2.7.7.41 | Psychrobacter_sp._S7_bc06__testmultiplegenomes.RAST.CDS.773 or Psychrobacter_sp._S7_bc06__testmultiplegenomes.RAST.CDS.691 | -
R_rxn11663: 4 phosphonooxythreonine NAD oxidoreductase | NAD+ + O-Phospho-4-hydroxy-L-threonine => CO2 + NADH + 3a2opp | cytosol | 1.1.1.262 | Psychrobacter_sp._S7_bc06__testmultiplegenomes.RAST.CDS.1404 | -
R_rxn11944: Methyltransferase | S-Adenosyl-L-methionine + thglu => H+ + S-Adenosyl-L-homocysteine + 5mthglu | cytosol | 2.1.1.- | Psychrobacter_sp._S7_bc06__testmultiplegenomes.RAST.CDS.2603 | -
R_rxn12008: R05611 | Isopentenyl diphosphate + All-trans-Heptaprenyl diphosphate => H+ + Diphosphate + All-trans-Octaprenyl diphosphate | cytosol | 2.5.1.- | unknown gene | -
R_rxn12638: methionyl aminopeptidase | H2O + Glycylproline => Glycine + L-Proline | cytosol | - | (Psychrobacter_sp._S7_bc06__testmultiplegenomes.RAST.CDS.498 or Psychrobacter_sp._S7_bc06__testmultiplegenomes.RAST.CDS.1090) or Psychrobacter_sp._S7_bc06__testmultiplegenomes.RAST.CDS.1463 or Psychrobacter_sp._S7_bc06__testmultiplegenomes.RAST.CDS.18 | -
R_rxn13741: proline oxidase | L-Proline + Ubiquinone-8 => H+ + 1-Pyrroline-5-carboxylate + Ubiquinol-8 | cytosol | 1.5.1.2 | Psychrobacter_sp._S7_bc06__testmultiplegenomes.RAST.CDS.1111 or Psychrobacter_sp._S7_bc06__testmultiplegenomes.RAST.CDS.1110 | -
R_rxn12643: RXN0 6979c | H2O + L alaninylleucine => L-Alanine + L-Leucine | cytosol | 3.4.13.18 | (Psychrobacter_sp._S7_bc06__testmultiplegenomes.RAST.CDS.1090 or Psychrobacter_sp._S7_bc06__testmultiplegenomes.RAST.CDS.498) or Psychrobacter_sp._S7_bc06__testmultiplegenomes.RAST.CDS.1463 or Psychrobacter_sp._S7_bc06__testmultiplegenomes.RAST.CDS.18 | -
R_rxn13782: Protein biosynthesis | => proteinsynth | cytosol | - | (Psychrobacter_sp._S7_bc06__testmultiplegenomes.RAST.CDS.2479 and Psychrobacter_sp._S7_bc06__testmultiplegenomes.RAST.CDS.2476 and Psychrobacter_sp._S7_bc06__testmultiplegenomes.RAST.CDS.2478 and Psychrobacter_sp._S7_bc06__testmultiplegenomes.RAST.CDS.2696 and Psychrobacter_sp._S7_bc06__testmultiplegenomes.RAST.CDS.2120 and Psychrobacter_sp._S7_bc06__testmultiplegenomes.RAST.CDS.555 and Psychrobacter_sp._S7_bc06__testmultiplegenomes.RAST.CDS.974 and Psychrobacter_sp._S7_bc06__testmultiplegenomes.RAST.CDS.561 and Psychrobacter_sp._S7_bc06__testmultiplegenomes.RAST.CDS.582 and Psychrobacter_sp._S7_bc06__testmultiplegenomes.RAST.CDS.1838 and Psychrobacter_sp._S7_bc06__testmultiplegenomes.RAST.CDS.545 and Psychrobacter_sp._S7_bc06__testmultiplegenomes.RAST.CDS.562 and Psychrobacter_sp._S7_bc06__testmultiplegenomes.RAST.CDS.823 and Psychrobacter_sp._S7_bc06__testmultiplegenomes.RAST.CDS.559 and Psychrobacter_sp._S7_bc06__testmultiplegenomes.RAST.CDS.554 and Psychrobacter_sp._S7_bc06__testmultiplegenomes.RAST.CDS.568 and Psychrobacter_sp._S7_bc06__testmultiplegenomes.RAST.CDS.48 and Psychrobacter_sp._S7_bc06__testmultiplegenomes.RAST.CDS.567 and Psychrobacter_sp._S7_bc06__testmultiplegenomes.RAST.CDS.900 and Psychrobacter_sp._S7_bc06__testmultiplegenomes.RAST.CDS.586 and Psychrobacter_sp._S7_bc06__testmultiplegenomes.RAST.CDS.570 and Psychrobacter_sp._S7_bc06__testmultiplegenomes.RAST.CDS.450 and Psychrobacter_sp._S7_bc06__testmultiplegenomes.RAST.CDS.1946 and Psychrobacter_sp._S7_bc06__testmultiplegenomes.RAST.CDS.564 and (Psychrobacter_sp._S7_bc06__testmultiplegenomes.RAST.CDS.580 or Psychrobacter_sp._S7_bc06__testmultiplegenomes.RAST.CDS.579) and Psychrobacter_sp._S7_bc06__testmultiplegenomes.RAST.CDS.973 and Psychrobacter_sp._S7_bc06__testmultiplegenomes.RAST.CDS.565 and Psychrobacter_sp._S7_bc06__testmultiplegenomes.RAST.CDS.547 and Psychrobacter_sp._S7_bc06__testmultiplegenomes.RAST.CDS.2121 and Psychrobacter_sp._S7_bc06__testmultiplegenomes.RAST.CDS.2686 and Psychrobacter_sp._S7_bc06__testmultiplegenomes.RAST.CDS.576 and Psychrobacter_sp._S7_bc06__testmultiplegenomes.RAST.CDS.2578 and Psychrobacter_sp._S7_bc06__testmultiplegenomes.RAST.CDS.1167 and Psychrobacter_sp._S7_bc06__testmultiplegenomes.RAST.CDS.2350 and Psychrobacter_sp._S7_bc06__testmultiplegenomes.RAST.CDS.2506 and Psychrobacter_sp._S7_bc06__testmultiplegenomes.RAST.CDS.2374 and Psychrobacter_sp._S7_bc06__testmultiplegenomes.RAST.CDS.1848 and Psychrobacter_sp._S7_bc06__testmultiplegenomes.RAST.CDS.546 and Psychrobacter_sp._S7_bc06__testmultiplegenomes.RAST.CDS.248 and Psychrobacter_sp._S7_bc06__testmultiplegenomes.RAST.CDS.572 and Psychrobacter_sp._S7_bc06__testmultiplegenomes.RAST.CDS.571 and Psychrobacter_sp._S7_bc06__testmultiplegenomes.RAST.CDS.557 and Psychrobacter_sp._S7_bc06__testmultiplegenomes.RAST.CDS.1842 and Psychrobacter_sp._S7_bc06__testmultiplegenomes.RAST.CDS.2407 and Psychrobacter_sp._S7_bc06__testmultiplegenomes.RAST.CDS.2343 and Psychrobacter_sp._S7_bc06__testmultiplegenomes.RAST.CDS.1847 and Psychrobacter_sp._S7_bc06__testmultiplegenomes.RAST.CDS.972 and Psychrobacter_sp._S7_bc06__testmultiplegenomes.RAST.CDS.558 and Psychrobacter_sp._S7_bc06__testmultiplegenomes.RAST.CDS.2477 and Psychrobacter_sp._S7_bc06__testmultiplegenomes.RAST.CDS.2439 and Psychrobacter_sp._S7_bc06__testmultiplegenomes.RAST.CDS.556 and (Psychrobacter_sp._S7_bc06__testmultiplegenomes.RAST.CDS.651 or Psychrobacter_sp._S7_bc06__testmultiplegenomes.RAST.CDS.650) and Psychrobacter_sp._S7_bc06__testmultiplegenomes.RAST.CDS.574 and Psychrobacter_sp._S7_bc06__testmultiplegenomes.RAST.CDS.2344 and Psychrobacter_sp._S7_bc06__testmultiplegenomes.RAST.CDS.569 and Psychrobacter_sp._S7_bc06__testmultiplegenomes.RAST.CDS.1839 and Psychrobacter_sp._S7_bc06__testmultiplegenomes.RAST.CDS.1502 and Psychrobacter_sp._S7_bc06__testmultiplegenomes.RAST.CDS.578 and Psychrobacter_sp._S7_bc06__testmultiplegenomes.RAST.CDS.2295 and Psychrobacter_sp._S7_bc06__testmultiplegenomes.RAST.CDS.2197 and Psychrobacter_sp._S7_bc06__testmultiplegenomes.RAST.CDS.2198 and Psychrobacter_sp._S7_bc06__testmultiplegenomes.RAST.CDS.577 and Psychrobacter_sp._S7_bc06__testmultiplegenomes.RAST.CDS.563 and Psychrobacter_sp._S7_bc06__testmultiplegenomes.RAST.CDS.2623 and Psychrobacter_sp._S7_bc06__testmultiplegenomes.RAST.CDS.573 and Psychrobacter_sp._S7_bc06__testmultiplegenomes.RAST.CDS.435 and Psychrobacter_sp._S7_bc06__testmultiplegenomes.RAST.CDS.560 and Psychrobacter_sp._S7_bc06__testmultiplegenomes.RAST.CDS.566 and Psychrobacter_sp._S7_bc06__testmultiplegenomes.RAST.CDS.854 and Psychrobacter_sp._S7_bc06__testmultiplegenomes.RAST.CDS.735 and Psychrobacter_sp._S7_bc06__testmultiplegenomes.RAST.CDS.2503 and Psychrobacter_sp._S7_bc06__testmultiplegenomes.RAST.CDS.1340 and Psychrobacter_sp._S7_bc06__testmultiplegenomes.RAST.CDS.2351) or Psychrobacter_sp._S7_bc06__testmultiplegenomes.RAST.CDS.171 or Psychrobacter_sp._S7_bc06__testmultiplegenomes.RAST.CDS.180 or Psychrobacter_sp._S7_bc06__testmultiplegenomes.RAST.CDS.2345 or Psychrobacter_sp._S7_bc06__testmultiplegenomes.RAST.CDS.2342 | -
R_rxn13783: DNA replication | => dnarep | cytosol | - | (Psychrobacter_sp._S7_bc06__testmultiplegenomes.RAST.CDS.1608 or Psychrobacter_sp._S7_bc06__testmultiplegenomes.RAST.CDS.1607 or Psychrobacter_sp._S7_bc06__testmultiplegenomes.RAST.CDS.1211) or (Psychrobacter_sp._S7_bc06__testmultiplegenomes.RAST.CDS.2698 and Psychrobacter_sp._S7_bc06__testmultiplegenomes.RAST.CDS.2700 and Psychrobacter_sp._S7_bc06__testmultiplegenomes.RAST.CDS.2084 and Psychrobacter_sp._S7_bc06__testmultiplegenomes.RAST.CDS.1338 and Psychrobacter_sp._S7_bc06__testmultiplegenomes.RAST.CDS.2003 and Psychrobacter_sp._S7_bc06__testmultiplegenomes.RAST.CDS.2140 and Psychrobacter_sp._S7_bc06__testmultiplegenomes.RAST.CDS.1012 and Psychrobacter_sp._S7_bc06__testmultiplegenomes.RAST.CDS.648 and Psychrobacter_sp._S7_bc06__testmultiplegenomes.RAST.CDS.1844 and Psychrobacter_sp._S7_bc06__testmultiplegenomes.RAST.CDS.1845 and Psychrobacter_sp._S7_bc06__testmultiplegenomes.RAST.CDS.1206 and Psychrobacter_sp._S7_bc06__testmultiplegenomes.RAST.CDS.759 and Psychrobacter_sp._S7_bc06__testmultiplegenomes.RAST.CDS.2697 and Psychrobacter_sp._S7_bc06__testmultiplegenomes.RAST.CDS.384) or Psychrobacter_sp._S7_bc06__testmultiplegenomes.RAST.CDS.17 or Psychrobacter_sp._S7_bc06__testmultiplegenomes.RAST.CDS.1093 | -
R_rxn13784: RNA transcription | => rnatrans | cytosol | - | Psychrobacter_sp._S7_bc06__testmultiplegenomes.RAST.CDS.2695 and Psychrobacter_sp._S7_bc06__testmultiplegenomes.RAST.CDS.2106 and Psychrobacter_sp._S7_bc06__testmultiplegenomes.RAST.CDS.1092 and (Psychrobacter_sp._S7_bc06__testmultiplegenomes.RAST.CDS.2340 or Psychrobacter_sp._S7_bc06__testmultiplegenomes.RAST.CDS.2339 or Psychrobacter_sp._S7_bc06__testmultiplegenomes.RAST.CDS.2341) and Psychrobacter_sp._S7_bc06__testmultiplegenomes.RAST.CDS.41 and (Psychrobacter_sp._S7_bc06__testmultiplegenomes.RAST.CDS.2339 or Psychrobacter_sp._S7_bc06__testmultiplegenomes.RAST.CDS.2340 or Psychrobacter_sp._S7_bc06__testmultiplegenomes.RAST.CDS.2341) and Psychrobacter_sp._S7_bc06__testmultiplegenomes.RAST.CDS.581 and Psychrobacter_sp._S7_bc06__testmultiplegenomes.RAST.CDS.411 | -
R_rxn23589: RXN 13329c | Ammonium + Glyoxylate => H2O + imogly | cytosol | - | unknown gene | -
R_rxn05256: AMP sulfite thioredoxin disulfide oxidoreductaseadenosine 5 phosphosulfate forming | Adenosine 5'-phosphosulfate + Reduced thioredoxin => H+ + AMP + Sulfite + Oxidized thioredoxin | cytosol | 1.8.4.10 | Psychrobacter_sp._S7_bc06__testmultiplegenomes.RAST.CDS.1323 | -
R_rxn07438: peptide methionine thioredoxin disulfide S oxidoreductase | H2O + Oxidized thioredoxin + peptmet_L <=> Reduced thioredoxin + peptmetox_L | cytosol | 1.8.4.12 | Psychrobacter_sp._S7_bc06__testmultiplegenomes.RAST.CDS.1047 or Psychrobacter_sp._S7_bc06__testmultiplegenomes.RAST.CDS.1363 or Psychrobacter_sp._S7_bc06__testmultiplegenomes.RAST.CDS.1791 | -
R_rxn09296: hydrogen peroxide reductase thioredoxin | Hydrogen peroxide + Reduced thioredoxin => 2 H2O + Oxidized thioredoxin | cytosol | 1.11.1.- | Psychrobacter_sp._S7_bc06__testmultiplegenomes.RAST.CDS.1705 | -
R_rxn11676: acetyl phosphate ammonia thioredoxin disulfide oxidoreductaseglycine forming | H2O + Ammonium + Acetyl phosphate + Oxidized thioredoxin => H+ + Phosphate + Glycine + Reduced thioredoxin | cytosol | 1.21.4.2 | unknown gene | -
R_rxn06672: biotin carboxyl carrier protein carbon dioxide ligase ADP forming | ATP + Bicarbonate + Holocarboxylase (biotin covalent bound to Lys residue of apoC) => H+ + ADP + Phosphate + Apocarboxylase (Lys residue) | cytosol | 6.3.4.14 | Psychrobacter_sp._S7_bc06__testmultiplegenomes.RAST.CDS.1136 and Psychrobacter_sp._S7_bc06__testmultiplegenomes.RAST.CDS.1137 | -
R_rxn06673: Acetyl CoA carbon dioxide ligase ADP forming | Acetyl-CoA + Apocarboxylase (Lys residue) => Malonyl CoA + Holocarboxylase (biotin covalent bound to Lys residue of apoC) | cytosol | 6.4.1.2 | Psychrobacter_sp._S7_bc06__testmultiplegenomes.RAST.CDS.537 and Psychrobacter_sp._S7_bc06__testmultiplegenomes.RAST.CDS.170 | -